One subsystem of EMBL GEMs Enterococcus phoeniculicola ATCC BAA 412, a genome-scale metabolic model of Enterococcus phoeniculicola ATCC BAA 412: 12 reactions and 13 genes.
The model file names no subsystems; reactions are grouped by the subsystem or pathway that their identifiers have in BiGG, VMH, KEGG or MetaCyc, so a group may be only a fragment of its pathway.

reaction | equation | compartment | EC | gene rule | PMID
Acetylornithine deacetylase | N2-Acetyl-L-ornithine + H2O -> Acetate + Ornithine | cytosol | 3.5.1.16 | - | -
Ornithine carbamoyltransferase | Carbamoyl phosphate + Ornithine <-> L-Citrulline + H+ + Phosphate | cytosol | 2.1.3.3 | WP_010766747.1 or WP_010766851.1 or WP_010770027.1 | -
Argininosuccinate synthase | L-Aspartate + ATP + L-Citrulline -> AMP + N(omega)-(L-Arginino)succinate + H+ + Diphosphate | cytosol | 6.3.4.5 | WP_010766717.1 | -
Argininosuccinate lyase | N(omega)-(L-Arginino)succinate <-> L-Arginine + Fumarate | cytosol | 4.3.2.1 | WP_010766716.1 | -
Ornithine cyclodeaminase | Ornithine -> Ammonium + L-Proline | cytosol | 4.3.1.12 | WP_010768132.1 | -
Carbamoyl-phosphate synthase (glutamine-hydrolysing) | 2 ATP + L-Glutamine + H2O + Bicarbonate -> 2 ADP + Carbamoyl phosphate + L-Glutamate + 2 H+ + Phosphate | cytosol | 6.3.5.5 | WP_010767675.1 and WP_010767676.1 | -
N-acetylglutamate synthase | Acetyl-CoA + L-Glutamate -> N-Acetyl-L-glutamate + CoA + H+ | cytosol | 2.3.1.1 | WP_010769670.1 | -
Glutamate 5-kinase | ATP + L-Glutamate -> ADP + L-Glutamate 5-phosphate | cytosol | 2.7.2.11 | WP_010766862.1 | -
Glutamate-5-semialdehyde dehydrogenase | L-Glutamate 5-phosphate + H+ + NADPH -> L-Glutamate 5-semialdehyde + NADP+ + Phosphate | cytosol | 1.2.1.41 | WP_010766861.1 | -
L-glutamate 5-semialdehyde dehydratase (spontaneous) | L-Glutamate 5-semialdehyde -> 1-Pyrroline-5-carboxylate + H+ + H2O | cytosol | - | none (spontaneous) | -
Pyrroline-5-carboxylate reductase | 1-Pyrroline-5-carboxylate + 2 H+ + NADPH -> NADP+ + L-Proline | cytosol | 1.5.1.2 | WP_010766825.1 or WP_010768783.1 | -
Pyrroline-5-carboxylate reductase(nadh) | 1-Pyrroline-5-carboxylate + 2 H+ + NADH -> NAD+ + L-Proline | cytosol | 1.5.99.8 | WP_010766825.1 or WP_010768783.1 | -

Genes: WP_010769670.1, WP_010766716.1, WP_010766717.1, WP_010767675.1, WP_010767676.1, WP_010766861.1, WP_010766862.1, WP_010766747.1, WP_010766851.1, WP_010770027.1, WP_010768132.1, WP_010766825.1, WP_010768783.1

Subsystem: Arginine and proline metabolism